Microbial metabolism in diverse environments - Leishmania orientalis
KEGG pathway loi01120
Organism: Leishmania orientalis (Eukaryotes > Protists > Euglenozoa > Kinetoplasts)
Projected from a reference pathway through KEGG orthologs, so not all of it need apply to this organism.
Class: Pathway map

Pentose phosphate pathway, oxidative phase, glucose-6P => ribulose-5P (module M00006, complete in this genome)
1. beta-D-Glucose 6-phosphate <=> D-Glucono-1,5-lactone 6-phosphate. beta-D-Glucose 6-phosphate + NADP+ <=> D-Glucono-1,5-lactone 6-phosphate + NADPH + H+ (R02736, EC 1.1.1.363, 1.1.1.49). Catalysed by glucose-6-phosphate 1-dehydrogenase: LSCM4_00765 (92356773). Alternatively: beta-D-Glucose 6-phosphate + NAD+ <=> D-Glucono-1,5-lactone 6-phosphate + NADH + H+ (R10907, EC 1.1.1.363). Catalysed by glucose-6-phosphate 1-dehydrogenase: LSCM4_00765.
2. D-Glucono-1,5-lactone 6-phosphate <=> 6-Phospho-D-gluconate. D-Glucono-1,5-lactone 6-phosphate + H2O <=> 6-Phospho-D-gluconate (R02035, EC 3.1.1.31). Catalysed by 6-phosphogluconolactonase: LSCM4_05281 (92361163).
3. 6-Phospho-D-gluconate <=> D-Ribulose 5-phosphate. 6-Phospho-D-gluconate + NADP+ <=> D-Ribulose 5-phosphate + CO2 + NADPH + H+ (R01528, EC 1.1.1.44). Catalysed by 6-phosphogluconate dehydrogenase: LSCM4_01525 (92357508). Alternatively: 6-Phospho-D-gluconate + NAD+ <=> D-Ribulose 5-phosphate + CO2 + NADH + H+ (R10221, EC 1.1.1.343). Catalysed by 6-phosphogluconate dehydrogenase: LSCM4_01525.

Pentose phosphate pathway, non-oxidative phase, fructose-6P => ribose-5P (module M00007, complete in this genome)
1. D-Fructose 6-phosphate + D-Glyceraldehyde 3-phosphate <=> D-Erythrose 4-phosphate + D-Xylulose 5-phosphate (R01067, EC 2.2.1.1). Catalysed by transketolase: LSCM4_05501 (92361374).
2. D-Erythrose 4-phosphate + D-Fructose 6-phosphate <=> Sedoheptulose 7-phosphate + D-Glyceraldehyde 3-phosphate. Sedoheptulose 7-phosphate + D-Glyceraldehyde 3-phosphate <=> D-Erythrose 4-phosphate + D-Fructose 6-phosphate (R08575, EC 2.2.1.2). Catalysed by transaldolase: LSCM4_05611 (92361481).
3. Sedoheptulose 7-phosphate + D-Glyceraldehyde 3-phosphate <=> D-Ribose 5-phosphate + D-Xylulose 5-phosphate (R01641, EC 2.2.1.1). Catalysed by transketolase: LSCM4_05501.
4. D-Xylulose 5-phosphate <=> D-Ribulose 5-phosphate. D-Ribulose 5-phosphate <=> D-Xylulose 5-phosphate (R01529, EC 5.1.3.1). Catalysed by ribulose-phosphate 3-epimerase: LSCM4_01562 (92357544), LSCM4_02475 (92358438).
5. D-Ribulose 5-phosphate <=> D-Ribose 5-phosphate. D-Ribose 5-phosphate <=> D-Ribulose 5-phosphate (R01056, EC 5.3.1.6). Catalysed by ribose 5-phosphate isomerase B: LSCM4_03953 (92359879).

Reductive pentose phosphate cycle (Calvin cycle) (module M00165, partly present)
1. CO2 + D-Ribulose 1,5-bisphosphate <=> 3-Phospho-D-glycerate. Reaction R00024. No gene is listed for this step.
2. 3-Phospho-D-glycerate <=> 3-Phospho-D-glyceroyl phosphate. ATP + 3-Phospho-D-glycerate <=> ADP + 3-Phospho-D-glyceroyl phosphate (R01512, EC 2.7.2.3). Catalysed by phosphoglycerate kinase: LSCM4_02267 (92358234), LSCM4_06083 (92361942), LSCM4_06084 (92361943).
3. 3-Phospho-D-glyceroyl phosphate <=> D-Glyceraldehyde 3-phosphate. D-Glyceraldehyde 3-phosphate + Orthophosphate + NAD+ <=> 3-Phospho-D-glyceroyl phosphate + NADH + H+ (R01061, EC 1.2.1.12). Catalysed by glyceraldehyde 3-phosphate dehydrogenase (phosphorylating): LSCM4_00247 (92356270), LSCM4_01678 (92357659), LSCM4_02220 (92358188), LSCM4_02221 (92358189), LSCM4_02222 (92358190), LSCM4_02223 (92358191).
4. D-Glyceraldehyde 3-phosphate <=> Glycerone phosphate (R01015, EC 5.3.1.1). Catalysed by triosephosphate isomerase (TIM): LSCM4_05371 (92361248).
5. D-Glyceraldehyde 3-phosphate + Glycerone phosphate <=> D-Fructose 1,6-bisphosphate. D-Fructose 1,6-bisphosphate <=> Glycerone phosphate + D-Glyceraldehyde 3-phosphate (R01068, EC 4.1.2.13). Catalysed by fructose-bisphosphate aldolase, class I: LSCM4_00127 (92356151), LSCM4_00128 (92356152), LSCM4_00129 (92356153).
6. D-Fructose 1,6-bisphosphate <=> D-Fructose 6-phosphate. D-Fructose 1,6-bisphosphate + H2O <=> D-Fructose 6-phosphate + Orthophosphate (R00762, EC 3.1.3.11). Catalysed by fructose-1,6-bisphosphatase I: LSCM4_07575 (92363393).
7. D-Fructose 6-phosphate + D-Glyceraldehyde 3-phosphate <=> D-Erythrose 4-phosphate + D-Xylulose 5-phosphate. Reaction R01067 (LSCM4_05501), as in step 1 of module M00007.
8. D-Erythrose 4-phosphate + Glycerone phosphate <=> Sedoheptulose 1,7-bisphosphate. Sedoheptulose 1,7-bisphosphate <=> Glycerone phosphate + D-Erythrose 4-phosphate (R01829, EC 4.1.2.13). Catalysed by fructose-bisphosphate aldolase, class I: LSCM4_00127, LSCM4_00128, LSCM4_00129.
9. From the product of step 7: D-Erythrose 4-phosphate + D-Fructose 6-phosphate <=> Sedoheptulose 7-phosphate + D-Glyceraldehyde 3-phosphate. Reaction R08575 (LSCM4_05611), as in step 2 of module M00007.
10. From the product of step 8: Sedoheptulose 1,7-bisphosphate <=> Sedoheptulose 7-phosphate. Reaction R01845. No gene is listed for this step.
11. Sedoheptulose 7-phosphate + D-Glyceraldehyde 3-phosphate <=> D-Ribose 5-phosphate + D-Xylulose 5-phosphate. Reaction R01641 (LSCM4_05501), as in step 3 of module M00007.
12. D-Ribose 5-phosphate <=> D-Ribulose 5-phosphate. Reaction R01056 (LSCM4_03953), as in step 5 of module M00007.
13. From the product of step 11: D-Xylulose 5-phosphate <=> D-Ribulose 5-phosphate. Reaction R01529 (LSCM4_01562, LSCM4_02475), as in step 4 of module M00007.
14. D-Ribulose 5-phosphate <=> D-Ribulose 1,5-bisphosphate. Reaction R01523. No gene is listed for this step.

C4-dicarboxylic acid cycle, NAD - malic enzyme type (module M00171, partly present)
1. Phosphoenolpyruvate <=> Oxaloacetate. Reaction R00345. No gene is listed for this step.
2. Oxaloacetate <=> L-Aspartate. L-Aspartate + 2-Oxoglutarate <=> Oxaloacetate + L-Glutamate (R00355, EC 2.6.1.1). Catalysed by aspartate aminotransferase, cytoplasmic: LSCM4_01256 (92357247); aspartate aminotransferase, mitochondrial: LSCM4_05322 (92361202).
3. L-Aspartate <=> Oxaloacetate. Reaction R00355 (LSCM4_01256, LSCM4_05322), as in step 2 of module M00171.
4. Oxaloacetate <=> (S)-Malate. (S)-Malate + NAD+ <=> Oxaloacetate + NADH + H+ (R00342, EC 1.1.1.37). Catalysed by malate dehydrogenase: LSCM4_04054 (92359978); malate dehydrogenase: LSCM4_00772 (92356780), LSCM4_06453 (92362307).
5. (S)-Malate <=> Pyruvate. Reaction R00214. No gene is listed for this step.
6. Pyruvate <=> L-Alanine. L-Alanine + 2-Oxoglutarate <=> Pyruvate + L-Glutamate (R00258, EC 2.6.1.2). Catalysed by alanine transaminase: LSCM4_07660 (92363473).
7. L-Alanine <=> Pyruvate. Reaction R00258 (LSCM4_07660), as in step 6 of module M00171.
8. Pyruvate <=> Phosphoenolpyruvate. ATP + Pyruvate + Orthophosphate <=> AMP + Phosphoenolpyruvate + Diphosphate (R00206, EC 2.7.9.1). Catalysed by pyruvate, orthophosphate dikinase: LSCM4_06041 (92361901).

Further reactions
* Acetyl-CoA <=> Malonyl-CoA. ATP + Acetyl-CoA + HCO3- <=> ADP + Orthophosphate + Malonyl-CoA (R00742, EC 6.4.1.2). Catalysed by acetyl-CoA carboxylase / biotin carboxylase 1: LSCM4_03407 (92359348).
* 3-Hydroxypropionyl-CoA <=> Propenoyl-CoA. 3-Hydroxypropionyl-CoA <=> Propenoyl-CoA + H2O (R03045, EC 4.2.1.17). Catalysed by enoyl-CoA hydratase: LSCM4_03676 (92359606).
* Propanoyl-CoA <=> (S)-Methylmalonyl-CoA. ATP + Propanoyl-CoA + HCO3- <=> ADP + Orthophosphate + (S)-Methylmalonyl-CoA (R01859, EC 6.4.1.3). Catalysed by propionyl-CoA carboxylase alpha subunit: LSCM4_08302 (92364105); propionyl-CoA carboxylase beta subunit: LSCM4_03786 (92359716).
* (S)-Methylmalonyl-CoA <=> (R)-Methylmalonyl-CoA. (R)-Methylmalonyl-CoA <=> (S)-Methylmalonyl-CoA (R02765, EC 5.1.99.1). Catalysed by methylmalonyl-CoA/ethylmalonyl-CoA epimerase: LSCM4_04986 (92360895).
* (R)-Methylmalonyl-CoA <=> Succinyl-CoA (R00833, EC 5.4.99.2). Catalysed by methylmalonyl-CoA mutase: LSCM4_04103 (92360026).
* Succinate <=> Fumarate. Quinone + Succinate <=> Hydroquinone + Fumarate (R02164, EC 1.3.5.1). Catalysed by succinate dehydrogenase (ubiquinone) flavoprotein subunit: LSCM4_05457 (92361331).
* Fumarate <=> (S)-Malate. (S)-Malate <=> Fumarate + H2O (R01082, EC 4.2.1.2). Catalysed by fumarate hydratase, class I: LSCM4_05315 (92361196).
* Crotonoyl-CoA <=> (S)-3-Hydroxybutanoyl-CoA. (S)-3-Hydroxybutanoyl-CoA <=> Crotonoyl-CoA + H2O (R03026, EC 4.2.1.17). Catalysed by enoyl-CoA hydratase: LSCM4_03676.
* (S)-3-Hydroxybutanoyl-CoA <=> Acetoacetyl-CoA. (S)-3-Hydroxybutanoyl-CoA + NAD+ <=> Acetoacetyl-CoA + NADH + H+ (R01975, EC 1.1.1.35). Catalysed by 3-hydroxyacyl-CoA dehydrogenase: LSCM4_00115 (92356139).
* Acetoacetyl-CoA <=> Acetyl-CoA. 2 Acetyl-CoA <=> CoA + Acetoacetyl-CoA (R00238, EC 2.3.1.16). Catalysed by acetyl-CoA acyltransferase: LSCM4_03255 (92359202), LSCM4_03256 (92359203), LSCM4_03257 (92359204), LSCM4_03258 (92359205), LSCM4_03259 (92359206), LSCM4_03260 (92359207), LSCM4_03261 (92359208), LSCM4_03262 (92359209), LSCM4_03263 (92359210), LSCM4_03264 (92359211), LSCM4_03265 (92359212), LSCM4_04697 (92360612).
* 2-Oxoglutarate <=> Isocitrate. Isocitrate + NADP+ <=> 2-Oxoglutarate + CO2 + NADPH + H+ (R00267, EC 1.1.1.42). Catalysed by isocitrate dehydrogenase: LSCM4_02582 (92358543), LSCM4_06576 (92362427).
* Isocitrate <=> cis-Aconitate. Isocitrate <=> cis-Aconitate + H2O (R01900, EC 4.2.1.3). Catalysed by aconitate hydratase: LSCM4_07053 (92362892).
* cis-Aconitate <=> Citrate. Citrate <=> cis-Aconitate + H2O (R01325, EC 4.2.1.3). Catalysed by aconitate hydratase: LSCM4_07053.
* (2S)-Ethylmalonyl-CoA <=> (2R)-Ethylmalonyl-CoA (R09979, EC 5.1.99.1). Catalysed by methylmalonyl-CoA/ethylmalonyl-CoA epimerase: LSCM4_04986.
* Oxaloacetate + Acetyl-CoA <=> Citrate. Citrate + CoA <=> Acetyl-CoA + H2O + Oxaloacetate (R00351, EC 2.3.3.1). Catalysed by citrate synthase: LSCM4_07071 (92362910), LSCM4_07072 (92362911).
* Isocitrate <=> Oxalosuccinate. Isocitrate + NADP+ <=> Oxalosuccinate + NADPH + H+ (R01899, EC 1.1.1.42). Catalysed by isocitrate dehydrogenase: LSCM4_02582, LSCM4_06576.
* Oxalosuccinate <=> 2-Oxoglutarate. Oxalosuccinate <=> 2-Oxoglutarate + CO2 (R00268, EC 1.1.1.42). Catalysed by isocitrate dehydrogenase: LSCM4_02582, LSCM4_06576.
* 2-Oxoglutarate <=> L-Glutamate. L-Glutamate + NADP+ + H2O <=> 2-Oxoglutarate + Ammonia + NADPH + H+ (R00248, EC 1.4.1.4). Catalysed by glutamate dehydrogenase (NADP+): LSCM4_04059 (92359983).
* 5-Oxopentanoate <=> Glutarate. 5-Oxopentanoate + NAD+ + H2O <=> Glutarate + NADH + H+ (R02401, EC 1.2.1.20). Catalysed by succinate-semialdehyde dehydrogenase / glutarate-semialdehyde dehydrogenase: LSCM4_00177 (92356200).
* Glycine <=> L-Serine. 5,10-Methylenetetrahydrofolate + Glycine + H2O <=> Tetrahydrofolate + L-Serine (R00945, EC 2.1.2.1). Catalysed by glycine hydroxymethyltransferase: LSCM4_03999 (92359925), LSCM4_04964 (92360873).
* 2-Phospho-D-glycerate <=> Phosphoenolpyruvate. 2-Phospho-D-glycerate <=> Phosphoenolpyruvate + H2O (R00658, EC 4.2.1.11). Catalysed by enolase 1/2/3: LSCM4_03065 (92359017), LSCM4_04943 (92360852), LSCM4_04944 (92360853), LSCM4_04945 (92360854), LSCM4_04946 (92360855), LSCM4_04947 (92360856), LSCM4_04948 (92360857), LSCM4_04982 (92360891), LSCM4_04983 (92360892).
* alpha-D-Glucose 6-phosphate <=> beta-D-Glucose 6-phosphate (R02739, EC 5.1.3.15). Catalysed by glucose-6-phosphate 1-epimerase: LSCM4_01065 (92357064).
* 5-Carboxy-2-pentenoyl-CoA <=> (3S)-3-Hydroxyadipyl-CoA. 5-Carboxy-2-pentenoyl-CoA + H2O <=> (3S)-3-Hydroxyadipyl-CoA (R06942, EC 4.2.1.17). Catalysed by enoyl-CoA hydratase: LSCM4_03676.
* (3S)-3-Hydroxyadipyl-CoA <=> 3-Oxoadipyl-CoA. (3S)-3-Hydroxyadipyl-CoA + NAD+ <=> 3-Oxoadipyl-CoA + NADH + H+ (R06941, EC 1.1.1.35). Catalysed by 3-hydroxyacyl-CoA dehydrogenase: LSCM4_00115.
* 3-Oxoadipyl-CoA <=> Succinyl-CoA. Succinyl-CoA + Acetyl-CoA <=> CoA + 3-Oxoadipyl-CoA (R00829, EC 2.3.1.16). Catalysed by acetyl-CoA acyltransferase: LSCM4_03255, LSCM4_03256, LSCM4_03257, LSCM4_03258, LSCM4_03259, LSCM4_03260, LSCM4_03261, LSCM4_03262, LSCM4_03263, LSCM4_03264, LSCM4_03265, LSCM4_04697.
* Acetate <=> Acetyl-CoA. ATP + Acetate + CoA <=> AMP + Diphosphate + Acetyl-CoA (R00235, EC 6.2.1.1). Catalysed by acetyl-CoA synthetase: LSCM4_04669 (92360584), LSCM4_04699 (92360614).
* Formate + Tetrahydrofolate <=> 10-Formyltetrahydrofolate. Tetrahydrofolate + Formate + ATP <=> ADP + Orthophosphate + 10-Formyltetrahydrofolate (R00943, EC 6.3.4.3). Catalysed by methylenetetrahydrofolate dehydrogenase (NADP+) / methenyltetrahydrofolate cyclohydrolase / formyltetrahydrofolate synthetase: LSCM4_02176 (92358144).
* 10-Formyltetrahydrofolate <=> 5,10-Methenyltetrahydrofolate. 5,10-Methenyltetrahydrofolate + H2O <=> 10-Formyltetrahydrofolate + H+ (R01655, EC 3.5.4.9). Catalysed by methylenetetrahydrofolate dehydrogenase (NADP+) / methenyltetrahydrofolate cyclohydrolase / formyltetrahydrofolate synthetase: LSCM4_02176.
* 5,10-Methenyltetrahydrofolate <=> 5,10-Methylenetetrahydrofolate. 5,10-Methylenetetrahydrofolate + NADP+ <=> 5,10-Methenyltetrahydrofolate + NADPH (R01220, EC 1.5.1.5). Catalysed by methylenetetrahydrofolate dehydrogenase (NADP+) / methenyltetrahydrofolate cyclohydrolase / formyltetrahydrofolate synthetase: LSCM4_02176.
* (2R)-3-Sulfolactate <=> 3-Sulfopyruvate. (2R)-3-Sulfolactate + NAD+ <=> 3-Sulfopyruvate + NADH + H+ (R07136, EC 1.1.1.37). Catalysed by malate dehydrogenase: LSCM4_04054; malate dehydrogenase: LSCM4_00772, LSCM4_06453.
* Glycerone <=> Glycerone phosphate. ATP + Glycerone <=> ADP + Glycerone phosphate (R01011, EC 2.7.1.29). Catalysed by triose/dihydroxyacetone kinase / FAD-AMP lyase (cyclizing): LSCM4_06589 (92362440).
* D-Fructose 6-phosphate <=> D-Fructose 1,6-bisphosphate. ATP + D-Fructose 6-phosphate <=> ADP + D-Fructose 1,6-bisphosphate (R00756, EC 2.7.1.11). Catalysed by 6-phosphofructokinase 1: LSCM4_03695 (92359625).
* Oxaloacetate <=> Phosphoenolpyruvate. ATP + Oxaloacetate <=> ADP + Phosphoenolpyruvate + CO2 (R00341, EC 4.1.1.49). Catalysed by phosphoenolpyruvate carboxykinase (ATP): LSCM4_04258 (92360179), LSCM4_04259 (92360180).
* Acetaldehyde <=> Acetate. Acetaldehyde + NAD+ + H2O <=> Acetate + NADH + H+ (R00710, EC 1.2.1.3). Catalysed by aldehyde dehydrogenase (NAD+): LSCM4_04464 (92360382).
* Succinate <=> Succinyl-CoA. ITP + Succinate + CoA <=> IDP + Orthophosphate + Succinyl-CoA (R00727, EC 6.2.1.4). Catalysed by succinyl-CoA synthetase alpha subunit: LSCM4_04572 (92360489), LSCM4_04573 (92360490); succinyl-CoA synthetase beta subunit: LSCM4_00315 (92356335).
* Pyruvate <=> Phosphoenolpyruvate. ATP + Pyruvate <=> ADP + Phosphoenolpyruvate (R00200, EC 2.7.1.40). Catalysed by pyruvate kinase: LSCM4_01180 (92357176), LSCM4_01181 (92357177), LSCM4_07449 (92363270).
* Pyruvate <=> Acetyl-CoA. Pyruvate + CoA + NAD+ <=> Acetyl-CoA + CO2 + NADH + H+ (R00209, EC 1.2.1.104). Catalysed by pyruvate dehydrogenase E1 component subunit alpha: LSCM4_07136 (92362974); pyruvate dehydrogenase E1 component subunit beta: LSCM4_04529 (92360447); dihydrolipoyl dehydrogenase: LSCM4_03026 (92358979), LSCM4_03372 (92359314), LSCM4_03629 (92359560); pyruvate dehydrogenase E2 component (dihydrolipoyllysine-residue acetyltransferase): LSCM4_00281 (92356303), LSCM4_05772 (92361636).
* Pyruvate + Succinate semialdehyde <=> 2,4-Dihydroxyhept-2-enedioate. Succinate semialdehyde + Pyruvate <=> 2,4-Dihydroxyhept-2-enedioate (R01647, EC 4.1.2.52). Catalysed by 4-hydroxy-2-oxoheptanedioate aldolase: LSCM4_04559 (92360476).
* Succinate semialdehyde <=> Succinate. Succinate semialdehyde + NAD+ + H2O <=> Succinate + NADH + H+ (R00713, EC 1.2.1.16). Catalysed by succinate-semialdehyde dehydrogenase / glutarate-semialdehyde dehydrogenase: LSCM4_00177.
* Succinate semialdehyde <=> Succinate. Succinate semialdehyde + NADP+ + H2O <=> Succinate + NADPH + H+ (R00714, EC 1.2.1.16, 1.2.1.79). Catalysed by succinate-semialdehyde dehydrogenase / glutarate-semialdehyde dehydrogenase: LSCM4_00177.
* L-Glutamate <=> 2-Oxoglutarate. L-Glutamate + NAD+ + H2O <=> 2-Oxoglutarate + Ammonia + NADH + H+ (R00243, EC 1.4.1.2). Catalysed by glutamate dehydrogenase: LSCM4_07277 (92363110).
* 2-Oxoglutarate <=> Succinyl-CoA. 2-Oxoglutarate + CoA + NAD+ <=> Succinyl-CoA + CO2 + NADH + H+ (R08549, EC 1.2.1.105). Catalysed by 2-oxoglutarate dehydrogenase E1 component: LSCM4_00374 (92356390), LSCM4_04161 (92360084); dihydrolipoyl dehydrogenase: LSCM4_03026, LSCM4_03372, LSCM4_03629; 2-oxoglutarate dehydrogenase E2 component (dihydrolipoamide succinyltransferase): LSCM4_04008 (92359934).
* L-Glutamate <=> L-Glutamyl-tRNA(Glu). tRNA(Glu) + L-Glutamate + ATP <=> L-Glutamyl-tRNA(Glu) + Diphosphate + AMP (R05578, EC 6.1.1.17). Catalysed by glutamyl-tRNA synthetase: LSCM4_02252 (92358219).
* 3-Phospho-D-glycerate <=> 3-Phosphonooxypyruvate. 3-Phospho-D-glycerate + NAD+ <=> 3-Phosphonooxypyruvate + NADH + H+ (R01513, EC 1.1.1.95). Catalysed by D-3-phosphoglycerate dehydrogenase / 2-oxoglutarate reductase: LSCM4_08201 (92364005).
* D-Ribose 5-phosphate <=> 5-Phospho-alpha-D-ribose 1-diphosphate. ATP + D-Ribose 5-phosphate <=> AMP + 5-Phospho-alpha-D-ribose 1-diphosphate (R01049, EC 2.7.6.1). Catalysed by ribose-phosphate pyrophosphokinase: LSCM4_00576 (92356588), LSCM4_02516 (92358478), LSCM4_07388 (92363214), LSCM4_07426 (92363250).
* L-Serine <=> O-Acetyl-L-serine. L-Serine + Acetyl-CoA <=> O-Acetyl-L-serine + CoA (R00586, EC 2.3.1.30). Catalysed by serine O-acetyltransferase: LSCM4_01015 (92357015).
* Hydrogen sulfide + O-Acetyl-L-serine <=> Acetate + L-Cysteine. O-Acetyl-L-serine + Hydrogen sulfide <=> L-Cysteine + Acetate (R00897, EC 2.5.1.47). Catalysed by cysteine synthase: LSCM4_00386 (92356402).
* L-Serine <=> 5,10-Methylenetetrahydromethanopterin. L-Serine + 5,6,7,8-Tetrahydromethanopterin <=> 5,10-Methylenetetrahydromethanopterin + Glycine + H2O (R09099, EC 2.1.2.1). Catalysed by glycine hydroxymethyltransferase: LSCM4_03999, LSCM4_04964.
* 2-Phospho-D-glycerate <=> 3-Phospho-D-glycerate (R01518, EC 5.4.2.12). Catalysed by 2,3-bisphosphoglycerate-independent phosphoglycerate mutase: LSCM4_00711 (92356720).
* D-Gluconic acid <=> 6-Phospho-D-gluconate. ATP + D-Gluconic acid <=> ADP + 6-Phospho-D-gluconate (R01737, EC 2.7.1.12). Catalysed by gluconokinase: LSCM4_03854 (92359782).
* 3-Oxopimeloyl-CoA <=> Glutaryl-CoA. 3-Oxopimeloyl-CoA + CoA <=> Glutaryl-CoA + Acetyl-CoA (R05586, EC 2.3.1.16). Catalysed by acetyl-CoA acyltransferase: LSCM4_03255, LSCM4_03256, LSCM4_03257, LSCM4_03258, LSCM4_03259, LSCM4_03260, LSCM4_03261, LSCM4_03262, LSCM4_03263, LSCM4_03264, LSCM4_03265, LSCM4_04697.
* Ammonia <=> L-Glutamine. ATP + L-Glutamate + Ammonia <=> ADP + Orthophosphate + L-Glutamine (R00253, EC 6.3.1.2). Catalysed by glutamine synthetase: LSCM4_07735 (92363548).
* Thiosulfate <=> Sulfite. Thiosulfate + Cyanide ion <=> Sulfite + Thiocyanate (R01931, EC 2.8.1.1). Catalysed by thiosulfate/3-mercaptopyruvate sulfurtransferase: LSCM4_08102 (92363912).
* D-Glucose 1-phosphate <=> UDP-glucose. UTP + D-Glucose 1-phosphate <=> Diphosphate + UDP-glucose (R00289, EC 2.7.7.64, 2.7.7.9). Catalysed by UTP--glucose-1-phosphate uridylyltransferase: LSCM4_07101 (92362939); UDP-sugar pyrophosphorylase: LSCM4_06964 (92362805).
* Ethanol <=> Acetaldehyde. Ethanol + NADP+ <=> Acetaldehyde + NADPH + H+ (R00746, EC 1.1.1.2). Catalysed by alcohol dehydrogenase (NADP+): LSCM4_04651 (92360567).
* D-Fructose 1-phosphate <=> Glycerone phosphate. D-Fructose 1-phosphate <=> Glycerone phosphate + D-Glyceraldehyde (R02568, EC 4.1.2.13). Catalysed by fructose-bisphosphate aldolase, class I: LSCM4_00127, LSCM4_00128, LSCM4_00129.
* alpha-D-Glucose <=> beta-D-Glucose (R01602, EC 5.1.3.3). Catalysed by aldose 1-epimerase: LSCM4_01271 (92357262), LSCM4_01272 (92357263), LSCM4_04657 (92360573).
* beta-D-Glucose <=> beta-D-Glucose 6-phosphate. ATP + beta-D-Glucose <=> ADP + beta-D-Glucose 6-phosphate (R01600, EC 2.7.1.1, 2.7.1.2). Catalysed by hexokinase: LSCM4_05734 (92361600), LSCM4_05736 (92361601); glucokinase: LSCM4_00242 (92356265), LSCM4_00243 (92356266).
* alpha-D-Glucose <=> alpha-D-Glucose 6-phosphate. ATP + alpha-D-Glucose <=> ADP + alpha-D-Glucose 6-phosphate (R01786, EC 2.7.1.1, 2.7.1.2). Catalysed by hexokinase: LSCM4_05734, LSCM4_05736; glucokinase: LSCM4_00242, LSCM4_00243.
* D-Glucose 1-phosphate <=> alpha-D-Glucose 6-phosphate (R00959, EC 5.4.2.2). Catalysed by phosphoglucomutase: LSCM4_01106 (92357105), LSCM4_05780 (92361644).
* D-Glucuronate 1-phosphate <=> UDP-glucuronate. UTP + D-Glucuronate 1-phosphate <=> Diphosphate + UDP-glucuronate (R01381, EC 2.7.7.64). Catalysed by UDP-sugar pyrophosphorylase: LSCM4_06964.
* L-Homoserine <=> O-Phospho-L-homoserine. ATP + L-Homoserine <=> ADP + O-Phospho-L-homoserine (R01771, EC 2.7.1.39). Catalysed by homoserine kinase: LSCM4_02235 (92358203).
* O-Phospho-L-homoserine <=> L-Threonine. O-Phospho-L-homoserine + H2O <=> L-Threonine + Orthophosphate (R01466, EC 4.2.3.1). Catalysed by threonine synthase: LSCM4_04862 (92360774).
* L-Threonine <=> Glycine. L-Threonine <=> Glycine + Acetaldehyde (R00751, EC 4.1.2.48). Catalysed by threonine aldolase: LSCM4_08347 (92364150).
* L-Homoserine <=> L-Aspartate 4-semialdehyde. L-Homoserine + NAD+ <=> L-Aspartate 4-semialdehyde + NADH + H+ (R01773, EC 1.1.1.3). Catalysed by homoserine dehydrogenase: LSCM4_06282 (92362140).
* L-Homoserine <=> L-Aspartate 4-semialdehyde. L-Homoserine + NADP+ <=> L-Aspartate 4-semialdehyde + NADPH + H+ (R01775, EC 1.1.1.3). Catalysed by homoserine dehydrogenase: LSCM4_06282.
* 6-Hydroxyhexanoic acid <=> Adipate semialdehyde. 6-Hydroxyhexanoic acid + NADP+ <=> Adipate semialdehyde + NADPH + H+ (R05231, EC 1.1.1.2). Catalysed by alcohol dehydrogenase (NADP+): LSCM4_04651.
* D-Allose 6-phosphate <=> D-Allulose 6-phosphate (R09030, EC 5.3.1.6). Catalysed by ribose 5-phosphate isomerase B: LSCM4_03953.
* 7-Methyl-3-oxo-6-octenoyl-CoA <=> 5-Methylhex-4-enoyl-CoA + Acetyl-CoA. 7-Methyl-3-oxo-6-octenoyl-CoA + CoA <=> 5-Methylhex-4-enoyl-CoA + Acetyl-CoA (R08091, EC 2.3.1.16). Catalysed by acetyl-CoA acyltransferase: LSCM4_03255, LSCM4_03256, LSCM4_03257, LSCM4_03258, LSCM4_03259, LSCM4_03260, LSCM4_03261, LSCM4_03262, LSCM4_03263, LSCM4_03264, LSCM4_03265, LSCM4_04697.
* 3-Hydroxy-5-methylhex-4-enoyl-CoA <=> 5-Methyl-3-oxo-4-hexenoyl-CoA. 3-Hydroxy-5-methylhex-4-enoyl-CoA + NAD+ <=> 5-Methyl-3-oxo-4-hexenoyl-CoA + NADH + H+ (R08094, EC 1.1.1.35). Catalysed by 3-hydroxyacyl-CoA dehydrogenase: LSCM4_00115.
* 5-Methyl-3-oxo-4-hexenoyl-CoA <=> 3-Methylcrotonyl-CoA. 5-Methyl-3-oxo-4-hexenoyl-CoA + CoA <=> 3-Methylcrotonyl-CoA + Acetyl-CoA (R08095, EC 2.3.1.16). Catalysed by acetyl-CoA acyltransferase: LSCM4_03255, LSCM4_03256, LSCM4_03257, LSCM4_03258, LSCM4_03259, LSCM4_03260, LSCM4_03261, LSCM4_03262, LSCM4_03263, LSCM4_03264, LSCM4_03265, LSCM4_04697.
* Chloroacetaldehyde <=> Chloroacetic acid. Chloroacetaldehyde + NAD+ + H2O <=> Chloroacetic acid + NADH + H+ (R05286, EC 1.2.1.3). Catalysed by aldehyde dehydrogenase (NAD+): LSCM4_04464.
* trans-3-Chloroallyl aldehyde <=> trans-3-Chloroacrylic acid. trans-3-Chloroallyl aldehyde + H2O <=> trans-3-Chloroacrylic acid + 2 H+ (R05237, EC 1.2.1.3). Catalysed by aldehyde dehydrogenase (NAD+): LSCM4_04464.
* cis-3-Chloroallyl aldehyde <=> cis-3-Chloroacrylic acid. cis-3-Chloroallyl aldehyde + H2O <=> cis-3-Chloroacrylic acid + 2 H+ (R05238, EC 1.2.1.3). Catalysed by aldehyde dehydrogenase (NAD+): LSCM4_04464.
* Benzoylacetyl-CoA <=> Benzoyl-CoA. Benzoylacetyl-CoA + CoA <=> Benzoyl-CoA + Acetyl-CoA (R05506, EC 2.3.1.16). Catalysed by acetyl-CoA acyltransferase: LSCM4_03255, LSCM4_03256, LSCM4_03257, LSCM4_03258, LSCM4_03259, LSCM4_03260, LSCM4_03261, LSCM4_03262, LSCM4_03263, LSCM4_03264, LSCM4_03265, LSCM4_04697.
* 3,24-Dioxocholest-4-en-26-oyl-CoA <=> 3-Oxochol-4-en-24-oyl-CoA. 3,24-Dioxocholest-4-en-26-oyl-CoA + CoA <=> 3-Oxochol-4-en-24-oyl-CoA + Propanoyl-CoA (R13467, EC 2.3.1.16). Catalysed by acetyl-CoA acyltransferase: LSCM4_03255, LSCM4_03256, LSCM4_03257, LSCM4_03258, LSCM4_03259, LSCM4_03260, LSCM4_03261, LSCM4_03262, LSCM4_03263, LSCM4_03264, LSCM4_03265, LSCM4_04697.
* 3,22-Dioxochol-4-en-24-oyl-CoA <=> 3-Oxopregnene-20-carboxyl-CoA. 3,22-Dioxochol-4-en-24-oyl-CoA + CoA <=> 3-Oxopregnene-20-carboxyl-CoA + Acetyl-CoA (R13471, EC 2.3.1.16). Catalysed by acetyl-CoA acyltransferase: LSCM4_03255, LSCM4_03256, LSCM4_03257, LSCM4_03258, LSCM4_03259, LSCM4_03260, LSCM4_03261, LSCM4_03262, LSCM4_03263, LSCM4_03264, LSCM4_03265, LSCM4_04697.
* 3-[(3aS,4S,5R,7aS)-5-Hydroxy-7a-methyl-1-oxooctahydro-1H-inden-4-yl]-3-oxopropanoyl-CoA <=> (3aS,4S,5R,7aS)-5-Hydroxy-7a-methyl-1-oxooctahydro-1H-indene-4-carboxyl-CoA + Acetyl-CoA. 3-[(3aS,4S,5R,7aS)-5-Hydroxy-7a-methyl-1-oxooctahydro-1H-inden-4-yl]-3-oxopropanoyl-CoA + CoA <=> (3aS,4S,5R,7aS)-5-Hydroxy-7a-methyl-1-oxooctahydro-1H-indene-4-carboxyl-CoA + Acetyl-CoA (R13479, EC 2.3.1.16). Catalysed by acetyl-CoA acyltransferase: LSCM4_03255, LSCM4_03256, LSCM4_03257, LSCM4_03258, LSCM4_03259, LSCM4_03260, LSCM4_03261, LSCM4_03262, LSCM4_03263, LSCM4_03264, LSCM4_03265, LSCM4_04697.
* 9-Carboxy-6-methyl-3,7-dioxononanoyl-CoA <=> 7-Carboxy-4-methyl-5-oxoheptanoyl-CoA. 9-Carboxy-6-methyl-3,7-dioxononanoyl-CoA + CoA <=> 7-Carboxy-4-methyl-5-oxoheptanoyl-CoA + Acetyl-CoA (R13483, EC 2.3.1.16). Catalysed by acetyl-CoA acyltransferase: LSCM4_03255, LSCM4_03256, LSCM4_03257, LSCM4_03258, LSCM4_03259, LSCM4_03260, LSCM4_03261, LSCM4_03262, LSCM4_03263, LSCM4_03264, LSCM4_03265, LSCM4_04697.

Modules complete in this genome
* Pentose phosphate pathway, oxidative phase, glucose-6P => ribulose-5P (M00006)
* Pentose phosphate pathway, non-oxidative phase, fructose-6P => ribose-5P (M00007)
